Path2Models BMID000000142028: Fluorobenzoate degradation
Organism: Escherichia coli O157:H7 (strain TW14359 / EHEC)
2 reactions and 2 genes.
The model assigns no subsystems; reactions are grouped by the KEGG pathway of their KEGG reaction, so a group may be only a fragment of its pathway. Arrows are two-way because the pipeline did not curate directions.

1. 4-fluoromuconolactone lactonohydrolase (MNXR60665_i), EC 3.1.1.45
   H2O + 4-Fluoromuconolactone <-> 2 H(+) + maleylacetate + fluoride  (intracellular)
   Genes: ECSP_3978 or ECSP_4885
   KEGG R08121

2. 5-fluoromuconolactone lactonohydrolase (MNXR60664_i), EC 3.1.1.45
   H2O + 5-Fluoromuconolactone <-> 2 H(+) + maleylacetate + fluoride  (intracellular)
   Genes: ECSP_3978 or ECSP_4885
   KEGG R08120

Genes: ECSP_3978, ECSP_4885